Path2Models BMID000000140545: Sulfur metabolism
Organism: Haloferax volcanii (strain ATCC 29605 / DSM 3757 / JCM 8879 / NBRC 14742 / NCIMB 2012 / VKM B-1768 / DS2)
6 reactions and 11 genes.
The model assigns no subsystems; reactions are grouped by the KEGG pathway of their KEGG reaction, so a group may be only a fragment of its pathway. Arrows are two-way because the pipeline did not curate directions.

1. O3-acetyl-L-serine:hydrogen-sulfide 2-amino-2-carboxyethyltransferase (MNXR30965_i), EC 2.5.1.47, 2.5.1.49, 2.5.1.65, 4.2.99.8
   acetate + L-cysteine zwitterion ⇌ O-acetyl-L-serine zwitterion + hydrogen sulfide  (intracellular)
   Genes: HVO_RS11645 or HVO_RS12650 or MetaCyc_GCOK_1443_MONOMER or MetaCyc_GCOK_1657_MONOMER

2. acetyl-CoA:L-serine O-acetyltransferase (MNXR4808_i), EC 2.3.1.30
   CoA + O-acetyl-L-serine zwitterion ⇌ acetyl-CoA(4-) + L-serine  (intracellular)
   Genes: epsC or MetaCyc_GCOK_2003_MONOMER

3. thiosulfate:cyanide sulfurtranserase (MNXR1326_i), EC 2.8.1.1
   H(+) + hydrogen cyanide + trioxidosulfanidosulfate(1-) ⇌ H(+) + isothiocyanic acid + HSO(3)(-)  (intracellular)
   Genes: MetaCyc_GCOK_25_MONOMER or MetaCyc_GCOK_24_MONOMER

4. adenosine 3',5'-bisphosphate,sulfite:oxidized-thioredoxin oxidoreductase (3'-phosphoadenosine-5'-phosphosulfate -forming) (MNXR4102_i), EC 1.8.4.8
   H(+) + thioredoxin disulfide + adenosine 3',5'-bisphosphate + HSO(3)(-) ⇌ thioredoxin + 3'-phosphoadenosine-5'-phosphosulfate  (intracellular)
   Genes: HVO_RS09880

5. Sulfite:oxygen oxidoreductase (MNXR5501_i), EC 1.8.3.1
   H2O + dioxygen + HSO(3)(-) ⇌ H(+) + hydrogen peroxide + sulfate  (intracellular)
   Genes: MetaCyc_GCOK_674_MONOMER

6. ATP:sulfate adenylyltransferase (MNXR4764_i), EC 2.7.7.4
   H(+) + ATP + sulfate ⇌ diphosphate(3-) + adenosine 5'-phosphosulfate  (intracellular)
   Genes: MetaCyc_GCOK_1083_MONOMER

Genes: HVO_RS11645, HVO_RS12650, MetaCyc_GCOK_1443_MONOMER, MetaCyc_GCOK_1657_MONOMER, epsC, MetaCyc_GCOK_2003_MONOMER, HVO_RS09880, MetaCyc_GCOK_1083_MONOMER, MetaCyc_GCOK_674_MONOMER, MetaCyc_GCOK_25_MONOMER, MetaCyc_GCOK_24_MONOMER